staphyloferrin A biosynthesis in an organism or community that the file does not name
Subsystem of BT (cumbof/muODE), a genome-scale metabolic model of an organism or community that the file does not name. It holds 5 reactions and 3 genes.

1. glutamine racemase (rxn00417_c0), EC 5.1.1.10, 5.1.1.1
   L-Glutamine <-> D-Glutamine  (cytosol)
   Genes: CP092641_1_2000 or CP092641_1_2040 or CP092641_1_4132

2. serine racemase (rxn00425_c0), EC 5.1.1.10, 5.1.1.1
   L-Serine <-> D-Serine  (cytosol)
   Genes: CP092641_1_2000 or CP092641_1_2040 or CP092641_1_4132

3. ornithine racemase (rxn00472_c0), EC 5.1.1.10, 5.1.1.1
   Ornithine <-> D-Ornithine  (cytosol)
   Genes: CP092641_1_2000 or CP092641_1_2040 or CP092641_1_4132

4. 2-Amino-3-mercaptopropionic acid racemase (rxn00652_c0), EC 5.1.1.10, 5.1.1.1
   L-Cysteine <-> D-Cysteine  (cytosol)
   Genes: CP092641_1_2000 or CP092641_1_2040 or CP092641_1_4132

5. amino-acid racemase (rxn05955_c0), EC 5.1.1.10, 5.1.1.1
   L-Amino acid <-> D-Amino acid  (cytosol)
   Genes: CP092641_1_2000 or CP092641_1_2040 or CP092641_1_4132

Genes: CP092641_1_2000, CP092641_1_2040, CP092641_1_4132